Fatty acid synthesis in an organism or community that the file does not name
Subsystem of SRR9205930.asm1 (Gibbons-Lab/2021_microbiome_course_data), a genome-scale metabolic model of an organism or community that the file does not name. It holds 4 reactions and 6 genes.
The model file names no subsystems; reactions are grouped by the subsystem or pathway that their identifiers have in BiGG, VMH, KEGG or MetaCyc, so a group may be only a fragment of its pathway.

reaction | equation | compartment | EC | gene rule | PMID
Fatty acid biosynthesis (n-C14:1) | Dodecanoyl-ACP (n-C12:0ACP) + 2 H+ + Malonyl-[acyl-carrier protein] + NADPH => Acyl carrier protein + CO2 + H2O + NADP+ + Cis-tetradec-7-enoyl-[acyl-carrier protein] (n-C14:1) | cytosol | - | (k141_12_20 and k141_62_61 and k141_7_8) or (k141_12_20 and k141_33_57 and k141_62_61 and k141_7_8) | -
B-ketoacyl synthetase (octadecanoate) | Acetyl-CoA + 23 H+ + 8 Malonyl CoA + 16 NADPH => 8 CO2 + 9 CoA + 7 H2O + 16 NADP+ + Octadecanoate (n-C18:0) | cytosol | 2.3.1.41 | (k141_33_57 and k141_39_32 and k141_62_61 and k141_7_8) or (k141_33_57 and k141_39_32 and k141_41_213 and k141_62_61 and k141_7_8) | -
B-ketoacyl synthetase (n-C18:1) | Acetyl-CoA + 22 H+ + 8 Malonyl CoA + 15 NADPH => 8 CO2 + 9 CoA + 7 H2O + 15 NADP+ + Octadecenoate (n-C18:1) | cytosol | - | (k141_33_57 and k141_39_32 and k141_62_61 and k141_7_8) or (k141_33_57 and k141_39_32 and k141_41_213 and k141_62_61 and k141_7_8) | -
B-ketoacyl synthetase (n-C16:1) | Acetyl-CoA + 19 H+ + 7 Malonyl CoA + 13 NADPH => 7 CO2 + 8 CoA + 6 H2O + Hexadecenoate (n-C16:1) + 13 NADP+ | cytosol | - | (k141_33_57 and k141_39_32 and k141_62_61 and k141_7_8) or (k141_33_57 and k141_39_32 and k141_41_213 and k141_62_61 and k141_7_8) | -